One subsystem of Lactobacillus plantarum strain Nizo3400 (Tjmoutinho/Lactobacillus), a genome-scale metabolic model of Lactiplantibacillus plantarum: 22 reactions and 42 genes.
The model file names no subsystems; reactions are grouped by the subsystem or pathway that their identifiers have in BiGG, VMH, KEGG or MetaCyc, so a group may be only a fragment of its pathway.

1. ATP:oxaloacetate carboxy-lyase (transphosphorylating;phosphoenolpyruvate-forming), EC 4.1.1.49
   ATP + Oxaloacetate -> ADP + CO2 + Phosphoenolpyruvate  (cytosol)
   Genes: 1590_._222_._peg_._2340

2. ITP:oxaloacetate carboxy-lyase (adding ITP; phosphoenolpyruvate-forming), EC 4.1.1.32
   Oxaloacetate + ITP <-> CO2 + Phosphoenolpyruvate + IDP  (cytosol)
   Genes: 1590_._222_._peg_._907

3. ATP:pyruvate 2-O-phosphotransferase, EC 2.7.1.40
   ATP + Pyruvate <-> ADP + Phosphoenolpyruvate + H+  (cytosol)
   Genes: 1590_._222_._peg_._3073

4. 2-phospho-D-glycerate hydro-lyase (phosphoenolpyruvate-forming), EC 4.2.1.11
   2-Phospho-D-glycerate <-> H2O + Phosphoenolpyruvate  (cytosol)
   Genes: 1590_._222_._peg_._1215 or 1590_._222_._peg_._3051

5. Salicin 6-phosphate glucohydrolase, EC 3.2.1.86
   H2O + Salicin-6P -> beta-D-Glucose 6-phosphate + Saligenin  (cytosol)
   Genes: (1590_._222_._peg_._1576 or 1590_._222_._peg_._1771 or 1590_._222_._peg_._1837 or 1590_._222_._peg_._2200 or 1590_._222_._peg_._2203 or 1590_._222_._peg_._2204 or 1590_._222_._peg_._2298 or 1590_._222_._peg_._3143 or 1590_._222_._peg_._3368 or 1590_._222_._peg_._3369) or (1590_._222_._peg_._1576 or 1590_._222_._peg_._1771 or 1590_._222_._peg_._1837 or 1590_._222_._peg_._2200 or 1590_._222_._peg_._2203 or 1590_._222_._peg_._2204 or 1590_._222_._peg_._2298 or 1590_._222_._peg_._3143 or 1590_._222_._peg_._3368 or 1590_._222_._peg_._3369)

6. beta-D-Glucose 6-phosphate ketol-isomerase, EC 5.3.1.9
   beta-D-Glucose 6-phosphate <-> D-fructose-6-phosphate  (cytosol)
   Genes: 1590_._222_._peg_._2235

7. ATP:beta-D-glucose 6-phosphotransferase, EC 2.7.1.1, 2.7.1.2
   ATP + beta-D-Glucose <-> ADP + H+ + beta-D-Glucose 6-phosphate  (cytosol)
   Genes: 1590_._222_._peg_._1960

8. alpha-D-Glucose 6-phosphate ketol-isomerase, EC 5.1.3.15, 5.3.1.9
   D-glucose-6-phosphate <-> beta-D-Glucose 6-phosphate  (cytosol)
   Genes: 1590_._222_._peg_._2235

9. D-Glyceraldehyde-3-phosphate:NAD+ oxidoreductase(phosphorylating), EC 1.2.1.12, 1.2.1.59
   NAD + Phosphate + Glyceraldehyde3-phosphate <-> NADH + H+ + 1,3-Bisphospho-D-glycerate  (cytosol)
   Genes: 1590_._222_._peg_._1212

10. ATP:3-phospho-D-glycerate 1-phosphotransferase, EC 2.7.2.3
   ATP + 3-Phosphoglycerate <-> ADP + 1,3-Bisphospho-D-glycerate  (cytosol)
   Genes: 1590_._222_._peg_._1213

11. GTP:oxaloacetate carboxy-lyase (adding GTP;phosphoenolpyruvate-forming), EC 4.1.1.32
   Oxaloacetate + GTP -> CO2 + GDP + Phosphoenolpyruvate  (cytosol)
   Genes: 1590_._222_._peg_._907

12. (S)-Lactate:NAD+ oxidoreductase, EC 1.1.1.27
   NAD + L-Lactate <-> NADH + Pyruvate + H+  (cytosol)
   Genes: (1590_._222_._peg_._1606 or 1590_._222_._peg_._1671 or 1590_._222_._peg_._2833 or 1590_._222_._peg_._423 or 1590_._222_._peg_._837) or (1590_._222_._peg_._1606 or 1590_._222_._peg_._1671 or 1590_._222_._peg_._2833 or 1590_._222_._peg_._423 or 1590_._222_._peg_._837)

13. pyruvate:thiamin diphosphate acetaldehydetransferase (decarboxylating), EC 1.2.4.1, 2.2.1.6, 4.1.1.1
   Pyruvate + TPP + H+ -> CO2 + 2-Hydroxyethyl-ThPP  (cytosol)
   Genes: 1590_._222_._peg_._607 or (1590_._222_._peg_._65 and 1590_._222_._peg_._66)

14. 2-(alpha-Hydroxyethyl)thiamine diphosphate:lipoamide, EC 1.2.4.1
   Lipoamide + 2-Hydroxyethyl-ThPP <-> TPP + S-Acetyldihydrolipoamide  (cytosol)
   Genes: 1590_._222_._peg_._65 and 1590_._222_._peg_._66

15. acetyl-CoA:enzyme N6-(dihydrolipoyl)lysine S-acetyltransferase, EC 2.3.1.12
   Acetyl-CoA + Dihydrolipoamide <-> CoA + S-Acetyldihydrolipoamide  (cytosol)
   Genes: 1590_._222_._peg_._67

16. D-glyceraldehyde-3-phosphate aldose-ketose-isomerase, EC 5.3.1.1
   Glyceraldehyde3-phosphate <-> Glycerone-phosphate  (cytosol)
   Genes: 1590_._222_._peg_._1214

17. Arbutin 6-phosphate glucohydrolase, EC 3.2.1.86
   H2O + Arbutin-6P -> Quinol + beta-D-Glucose 6-phosphate  (cytosol)
   Genes: (1590_._222_._peg_._1576 or 1590_._222_._peg_._1771 or 1590_._222_._peg_._1837 or 1590_._222_._peg_._2200 or 1590_._222_._peg_._2203 or 1590_._222_._peg_._2204 or 1590_._222_._peg_._2298 or 1590_._222_._peg_._3143 or 1590_._222_._peg_._3368 or 1590_._222_._peg_._3369) or (1590_._222_._peg_._1576 or 1590_._222_._peg_._1771 or 1590_._222_._peg_._1837 or 1590_._222_._peg_._2200 or 1590_._222_._peg_._2203 or 1590_._222_._peg_._2204 or 1590_._222_._peg_._2298 or 1590_._222_._peg_._3143 or 1590_._222_._peg_._3368 or 1590_._222_._peg_._3369)

18. 2-Phospho-D-glycerate 2,3-phosphomutase, EC 5.4.2.1, 5.4.2.11, 5.4.2.12
   2-Phospho-D-glycerate <-> 3-Phosphoglycerate  (cytosol)
   Genes: 1590_._222_._peg_._1101 or 1590_._222_._peg_._998

19. Ethanol:NAD+ oxidoreductase, EC 1.1.1.1, 1.1.1.71
   NAD + Ethanol <-> NADH + H+ + Acetaldehyde  (cytosol)
   Genes: (1590_._222_._peg_._1550 or 1590_._222_._peg_._2197 or 1590_._222_._peg_._266 or 1590_._222_._peg_._3262 or 1590_._222_._peg_._817) or (1590_._222_._peg_._1550 or 1590_._222_._peg_._2197 or 1590_._222_._peg_._266 or 1590_._222_._peg_._3262 or 1590_._222_._peg_._817)

20. Acetaldehyde:NAD+ oxidoreductase, EC 1.2.1.3, 1.2.1.5
   H2O + NAD + Acetaldehyde -> NADH + Acetate + 2 H+  (cytosol)
   Genes: 1590_._222_._peg_._1427

21. alpha-D-Glucose 1-phosphate 1,6-phosphomutase, EC 5.4.2.2, 5.4.2.5
   Glucose-1-phosphate <-> D-glucose-6-phosphate  (cytosol)
   Genes: 1590_._222_._peg_._1192 or (1590_._222_._peg_._1442 or 1590_._222_._peg_._316)

22. D-glucose 1-epimerase, EC 5.1.3.3
   D-Glucose <-> beta-D-Glucose  (cytosol)
   Genes: 1590_._222_._peg_._1246 or 1590_._222_._peg_._2280

Subsystem: Glycolysis / Gluconeogenesis